One subsystem of 262727.7 (emmamglass/PATHGENN), a genome-scale metabolic model of Haemophilus influenzae R2846: 3 reactions and 3 genes.
The model file names no subsystems; reactions are grouped by the subsystem or pathway that their identifiers have in BiGG, VMH, KEGG or MetaCyc, so a group may be only a fragment of its pathway.
Identifiers like hie:R2846_1444 are KEGG genes, often of other species, which seem to stand in for this genome's matching genes.

1. Dtdp-Glucose 4,6-Dehydratase, EC 4.2.1.46
   dTDPglucose -> dTDP-4-oxo-6-deoxy-D-glucose + H2O  (cytosol)
   Genes: hie:R2846_1444

2. Myo-Inositol-1(Or 4)-Monophosphatase, EC 3.1.3.25
   Inositol 3-phosphate + H2O -> Phosphate + L-Inositol  (cytosol)
   Genes: hie:R2846_1373

3. Hexokinase, EC 2.7.1.1, 2.7.1.2
   ATP + D-Glucose <-> ADP + H+ + D-glucose-6-phosphate  (cytosol)
   Genes: jas:FJQ89_01375

Genes: hie:R2846_1444, hie:R2846_1373, jas:FJQ89_01375

Subsystem: Streptomycin biosynthesis